C5-Branched dibasic acid metabolism - Bacillus thuringiensis YWC2-8
KEGG pathway bthy00660
Organism: Bacillus thuringiensis YWC2-8 (Prokaryotes > Bacteria > Bacilli > Bacillus)
Genes are placed on KEGG's reference pathway by orthology. The organism may not use every step.
Only part of this genome's gene assignments is listed here.
Class: Metabolism > Carbohydrate metabolism

[Isoleucine biosynthesis, pyruvate => 2-oxobutanoate (module M00535, partly present)]
(1) Pyruvate => (R)-2-Methylmalate. Reaction R07399.
(2) (R)-2-Methylmalate <=> 2-Methylmaleate. (R)-2-Methylmalate <=> 2-Methylmaleate + H2O (R03896, EC 4.2.1.35). Catalysed by 3-isopropylmalate/(R)-2-methylmalate dehydratase large subunit: AQ980_22795; 3-isopropylmalate/(R)-2-methylmalate dehydratase small subunit: leuD (AQ980_22790).
(3) 2-Methylmaleate <=> D-erythro-3-Methylmalate. 2-Methylmaleate + H2O <=> D-erythro-3-Methylmalate (R03898, EC 4.2.1.35). Catalysed by 3-isopropylmalate/(R)-2-methylmalate dehydratase large subunit: AQ980_22795; 3-isopropylmalate/(R)-2-methylmalate dehydratase small subunit: leuD.
(4) D-erythro-3-Methylmalate <=> 2-Oxobutanoate. 2-Oxobutanoate + CO2 + NADH + H+ <=> D-erythro-3-Methylmalate + NAD+ (R00994, EC 1.1.1.85). Catalysed by 3-isopropylmalate dehydrogenase: AQ980_22800.

[Further reactions]
  Pyruvate => (S)-2-Acetolactate. (S)-2-Acetolactate + CO2 <=> 2 Pyruvate (R00226, EC 2.2.1.6). Catalysed by acetolactate synthase I/II/III large subunit: AQ980_20865, AQ980_22820, AQ980_25910; acetolactate synthase I/III small subunit: AQ980_20860, AQ980_22815.
  Itaconate <=> Itaconyl-CoA. ATP + Itaconate + CoA <=> ADP + Orthophosphate + Itaconyl-CoA (R02404, EC 6.2.1.5). Catalysed by succinyl-CoA synthetase beta subunit: sucC (AQ980_10750).
